One subsystem of EMBL GEMs Streptococcus equi subsp zooepidemicus H70, a genome-scale metabolic model of Streptococcus equi subsp zooepidemicus H70: 22 reactions and 19 genes.
The model file names no subsystems; reactions are grouped by the subsystem or pathway that their identifiers have in BiGG, VMH, KEGG or MetaCyc, so a group may be only a fragment of its pathway.

reaction | equation | compartment | EC | gene rule | PMID
Phosphoribosylaminoimidazole carboxylase | 5-amino-1-(5-phospho-D-ribosyl)imidazole + ATP + Bicarbonate => 5-phosphoribosyl-5-carboxyaminoimidazole + ADP + H+ + Phosphate | cytosol | 6.3.4.18 | WP_012677201.1 | -
Phosphoribosylaminoimidazole carboxylase (mutase rxn) | 5-amino-1-(5-phospho-D-ribosyl)imidazole-4-carboxylate <=> 5-phosphoribosyl-5-carboxyaminoimidazole | cytosol | 5.4.99.18 | - | -
Aspartate carbamoyltransferase | L-Aspartate + Carbamoyl phosphate => N-Carbamoyl-L-aspartate + H+ + Phosphate | cytosol | 2.1.3.2 | WP_012515742.1 | -
Dihydroorotase | (S)-Dihydroorotate + H2O <=> N-Carbamoyl-L-aspartate + H+ | cytosol | 3.5.2.3 | WP_012677830.1 | -
CTP synthase (glutamine) | ATP + L-Glutamine + H2O + UTP => ADP + CTP + L-Glutamate + 2 H+ + Phosphate | cytosol | 6.3.4.2 | WP_012677369.1 | -
Dihydoorotic acid dehydrogenase  irreversible | (S)-Dihydroorotate + O2 => Hydrogen peroxide + Orotate | cytosol | 1.3.99.11 | WP_012678277.1 | -
Orotate phosphoribosyltransferase | Orotidine 5'-phosphate + Diphosphate <=> Orotate + 5-Phospho-alpha-D-ribose 1-diphosphate | cytosol | 2.4.2.10 | WP_012677823.1 | -
Glutamine phosphoribosyldiphosphate amidotransferase | L-Glutamine + H2O + 5-Phospho-alpha-D-ribose 1-diphosphate => L-Glutamate + Diphosphate + 5-Phospho-beta-D-ribosylamine | cytosol | 2.4.2.14 | WP_012677194.1 | -
Phosphoribosylglycinamide synthase | ATP + Glycine + 5-Phospho-beta-D-ribosylamine <=> ADP + N1-(5-Phospho-D-ribosyl)glycinamide + H+ + Phosphate | cytosol | 6.3.4.13 | WP_012677199.1 | -
Phosphoribosylglycinamide formyltransferase | 10-Formyltetrahydrofolate + N1-(5-Phospho-D-ribosyl)glycinamide <=> N2-Formyl-N1-(5-phospho-D-ribosyl)glycinamide + H+ + 5,6,7,8-Tetrahydrofolate | cytosol | 2.1.2.2 | WP_012677196.1 | -
Phosphoribosylformylglycinamidine synthase | ATP + N2-Formyl-N1-(5-phospho-D-ribosyl)glycinamide + L-Glutamine + H2O => ADP + 2-(Formamido)-N1-(5-phospho-D-ribosyl)acetamidine + L-Glutamate + H+ + Phosphate | cytosol | 6.3.5.3 | WP_041790645.1 | -
Phosphoribosylaminoimidazolecarboxamide formyltransferase | 10-Formyltetrahydrofolate + 5-Amino-1-(5-Phospho-D-ribosyl)imidazole-4-carboxamide <=> 5-Formamido-1-(5-phospho-D-ribosyl)imidazole-4-carboxamide + 5,6,7,8-Tetrahydrofolate | cytosol | 2.1.2.3 | WP_012677197.1 | -
Orotidine-5'-phosphate decarboxylase | H+ + Orotidine 5'-phosphate => CO2 + UMP | cytosol | 4.1.1.23 | WP_012677822.1 | -
Phosphoribosylaminoimidazolesuccinocarboxamide synthase | 5-amino-1-(5-phospho-D-ribosyl)imidazole-4-carboxylate + L-Aspartate + ATP => (S)-2-[5-Amino-1-(5-phospho-D-ribosyl)imidazole-4-carboxamido]succinate + ADP + H+ + Phosphate | cytosol | 6.3.2.6 | WP_012677192.1 | -
Adenylosuccinate lyase | (S)-2-[5-Amino-1-(5-phospho-D-ribosyl)imidazole-4-carboxamido]succinate <=> 5-Amino-1-(5-Phospho-D-ribosyl)imidazole-4-carboxamide + Fumarate | cytosol | 4.3.2.2 | WP_041790267.1 | -
Adenylsuccinate lyase | N6-(1,2-Dicarboxyethyl)-AMP <=> AMP + Fumarate | cytosol | 4.3.2.2 | WP_041790267.1 | -
Fumarate dependent DHORD | (S)-Dihydroorotate + Fumarate => Orotate + Succinate | cytosol | 1.3.98.1 | WP_012678277.1 | -
Adenylosuccinate synthase | L-Aspartate + GTP + IMP => N6-(1,2-Dicarboxyethyl)-AMP + GDP + 2 H+ + Phosphate | cytosol | 6.3.4.4 | WP_012678652.1 | -
Guanylate kinase  GMPdATP | DATP + GMP <=> DADP + GDP | cytosol | 2.7.4.8 | WP_012516151.1 | -
GMP reductase | GMP + 2 H+ + NADPH => IMP + NADP+ + Ammonium | cytosol | 1.7.1.7 | WP_012677920.1 | -
IMP dehydrogenase | H2O + IMP + NAD+ => H+ + NADH + Xanthosine 5'-phosphate | cytosol | 1.1.1.205 | WP_012516513.1 | -
GMP synthase | ATP + L-Glutamine + H2O + Xanthosine 5'-phosphate => AMP + L-Glutamate + GMP + 2 H+ + Diphosphate | cytosol | 6.3.5.2 | WP_012677941.1 | -

Genes: WP_041790267.1, WP_012678652.1, WP_012677197.1, WP_012677201.1, WP_012515742.1, WP_012677369.1, WP_012678277.1, WP_012677830.1, WP_012677196.1, WP_012516151.1, WP_012677194.1, WP_012677920.1, WP_012677941.1, WP_012516513.1, WP_012677822.1, WP_012677823.1, WP_012677199.1, WP_012677192.1, WP_041790645.1

Subsystem: Purine and Pyrimidine Biosynthesis